One subsystem of M_xanthus_model_V5 (BondonMickael/M_xanthus-E_coli-Predation), a genome-scale metabolic model of an organism or community that the file does not name: 8 reactions and 5 genes.
The model file names no subsystems; reactions are grouped by the subsystem or pathway that their identifiers have in BiGG, VMH, KEGG or MetaCyc, so a group may be only a fragment of its pathway.

1. UDP-N-acetylmuramoyl-L-alanyl-D-glutamyl-L-lysine:alanyl-D-alanine, EC 6.3.2.10
   Ala-Ala + ATP + UDP-N-acetylmuramoyl-L-alanyl-gamma-D-glutamyl-L-lysine <=> ADP + H+ + Phosphate + UDPMurAc(oyl-L-Ala-D-gamma-Glu-L-Lys-D-Ala-D-Ala)  (cytosol)
   Genes: MXAN_5608

2. UDPMurAc(oyl-L-Ala-D-gamma-Glu-L-Lys-D-Ala-D-Ala):undecaprenyl-phosphate phospho-N-acetylmuramoyl-pentapeptide-transferase [c], EC 2.7.8.13
   UDPMurAc(oyl-L-Ala-D-gamma-Glu-L-Lys-D-Ala-D-Ala) + Undecaprenylphosphate <=> MurAc(oyl-L-Ala-D-gamma-Glu-L-Lys-D-Ala-D-Ala)-diphospho- undecaprenol + UMP  (cytosol)
   Genes: MXAN_5607

3. UDP-N-acetyl-D-glucosamine:N-acetyl-alpha-D-muramyl(oyl-L-Ala-gamma-D-Glu-L-Lys-D-Ala-D-Ala)-diphosphoundecaprenol 4-beta-N-acetylglucosaminlytransferase [c], EC 2.4.1.227
   MurAc(oyl-L-Ala-D-gamma-Glu-L-Lys-D-Ala-D-Ala)-diphospho- undecaprenol + UDP-N-acetylglucosamine <=> H+ + Undecaprenyl-diphospho-N-acetylmuramoyl-(N-acetylglucosamine)-L-alanyl-gamma-D-glutamyl-L-lysyl-D-alanyl-D-alanine + UDP  (cytosol)
   Genes: MXAN_5604

4. Undecaprenyl-diphospho-N-acetylmuramoyl-(N-acetylglucosamine)-L-alanyl-gamma-D-glutamyl-L-lysyl-D-alanyl-D-alanine:ammonia ligase (ADP-forming) [c], EC 6.3.5.-
   ATP + NH3 + Undecaprenyl-diphospho-N-acetylmuramoyl-(N-acetylglucosamine)-L-alanyl-gamma-D-glutamyl-L-lysyl-D-alanyl-D-alanine => ADP + H+ + Phosphate + Undecaprenyl-diphospho-N-acetylmuramoyl-(N-acetylglucosamine)-L-alanyl-D-isoglutaminyl-L-lysyl-D-alanyl-D-alanine  (cytosol)
   Genes: MXAN_0912

5. Undecaprenyl-diphosphate phosphohydrolase, EC 3.6.1.27
   H2O + Bactoprenyl diphosphate => 2 H+ + Phosphate + Undecaprenylphosphate  (cytosol)
   Genes: MXAN_6514

6. UDP-N-acetylmuramoyl-L-alanyl-gamma-D-glutamyl-meso-2,6-diaminopimeloyl-D-alanyl-D-alanine:undecaprenyl-phosphate phospho-N-acetylmuramoyl-pentapeptide-transferase [c], EC 2.7.8.13
   Undecaprenylphosphate + UDP-N-acetylmuramoyl-L-alanyl-D-glutamyl-6-carboxy-L-lysyl-D-alanyl- D-alanine => Undecaprenyl-diphospho-N-acetylmuramoyl-L-alanyl-D-glutamyl-meso-2-6-diaminopimeloyl-D-alanyl-D-alanine + UMP  (cytosol)
   Genes: MXAN_5607

7. UDP-N-acetyl-D-glucosamine:undecaprenyl-diphospho-N-acetylmuramoyl-L-alanyl-gamma-D-glutamyl-meso-2,6-diaminopimeloyl-D-alanyl-D-alanine 4-beta-N-acetylglucosaminlytransferase [c], EC 2.4.1.227
   UDP-N-acetylglucosamine + Undecaprenyl-diphospho-N-acetylmuramoyl-L-alanyl-D-glutamyl-meso-2-6-diaminopimeloyl-D-alanyl-D-alanine => H+ + Undecaprenyl-diphospho-N-acetylmuramoyl--N-acetylglucosamine-L-ala-D-glu-meso-2-6-diaminopimeloyl-D-ala-D-ala + UDP  (cytosol)
   Genes: MXAN_5604

8. Undecaprenyl-diphospho-N-acetylmuramoyl-(N-acetylglucosamine)-, EC 6.3.1.2
   ATP + NH3 + Undecaprenyl-diphospho-N-acetylmuramoyl--N-acetylglucosamine-L-ala-D-glu-meso-2-6-diaminopimeloyl-D-ala-D-ala => ADP + H+ + Phosphate + Undecaprenyl-diphospho-N-acetylmuramoyl-(N-acetylglucosamine)-L-alanyl-D-glutaminyl-meso-2,6-diaminopimeloyl-D-alanyl-D-alanine  (cytosol)
   Genes: MXAN_0912

Subsystem: Peptidoglycan biosynthesis